AGORA2 Salmonella enterica subsp enterica serovar Hartford str 2012K 0272: Squalene and cholesterol synthesis
Organism: Salmonella enterica subsp enterica serovar Hartford str 2012K 0272
4 reactions and 7 genes.

1. Diphosphomevalonate Decarboxylase, Cytosol (DPMVDc)
   (R)-5-Diphosphomevalonate + ATP => ADP + CO2 + Isopentenyl diphosphate + phosphate  (cytosol)
   Genes: WP_000137619.1
   MetaNetX MNXR68753

2. Isopentenyl-Diphosphate D-Isomerase (IPDDI), EC 5.3.3.2
   Isopentenyl diphosphate <=> Dimethylallyl diphosphate  (cytosol)
   Genes: L092_RS0118165 or WP_000134001.1
   Rhea 23287; KEGG R01123; MetaNetX MNXR100796

3. (2E,6E)-farnesyl-diphosphate diphosphate-lyase(alpha-farnesene-forming) (FDPDPL)
   Farnesyl diphosphate <=> alpha-Farnesene + Diphosphate  (cytosol)
   Genes: L092_RS0117200 or WP_000918456.1

4. Mevalonate Kinase (ATP) Cytosol (MEVK1c)
   ATP + (R)-mevalonate => (R)-5-phosphonatomevalonate(3-) + ADP + H+  (cytosol)
   Genes: WP_001219270.1 or L092_RS0100365
   MetaNetX MNXR3507

Genes: WP_000137619.1, L092_RS0117200, WP_000918456.1, L092_RS0118165, WP_000134001.1, WP_001219270.1, L092_RS0100365